EMBL GEMs Halomonas campaniensis LS21: 4 hydroxyphenylacetate catabolism
Organism: Halomonas campaniensis LS21
6 reactions and 3 genes.
The model file names no subsystems; reactions are grouped by the subsystem or pathway that their identifiers have in BiGG, VMH, KEGG or MetaCyc, so a group may be only a fragment of its pathway.

1. 4 hydroxyphenylacetate 3 monooxygenase FADH2, EC 1.14.14.9
   FADH2 + O2 + 4-Hydroxyphenylacetate => FAD + H2O + 3-4-Dihydroxyphenylacetate  (cytosol)
   Genes: WP_038479570.1

2. 3 4 dihydroxyphenylacetate 2 3 dioxygenase, EC 1.13.11.15
   O2 + 3-4-Dihydroxyphenylacetate => H+ + 2-Hydroxy-5-carboxymethylmuconate-Semialdehyde  (cytosol)

3. 4 hydroxyphenylacetate 3 monooxygenase nadh, EC 1.14.14.9
   H+ + NADH + O2 + 4-Hydroxyphenylacetate => H2O + NAD+ + 3-4-Dihydroxyphenylacetate  (cytosol)
   Genes: WP_038479570.1 or WP_038480428.1

4. 5 carboxy 2 oxohept 3 enedioate decarboxylation
   H+ + 5-Carboxy-2-oxohept-3-enedioate => CO2 + 2-Hydroxyhepta-2-4-dienedioate  (cytosol)
   Genes: WP_038478261.1

5. 2hh24dd hydratase
   H2O + 2-Hydroxyhepta-2-4-dienedioate => 4-Hydroxy-2-ketopimelate  (cytosol)

6. 4h2kpi Lyase, EC 4.1.2.52
   4-Hydroxy-2-ketopimelate => Pyruvate + Succinic semialdehyde  (cytosol)

Genes: WP_038479570.1, WP_038480428.1, WP_038478261.1